AGORA2 Streptococcus agalactiae GB00864: Exchange/demand reaction
Organism: Streptococcus agalactiae GB00864
476 reactions and 121 genes.

reaction | equation | compartment | EC | gene rule | PMID
Demand for ATP, Cytosolic | ATP + H2O → ADP + H+ + phosphate | cytosol | - | - | -
DNA replication | → DNA replication | cytosol | - | SAG0340_RS115715 and SAG0340_RS116655 and unknown gene and SAG0340_RS116305 and SAG0340_RS111070 and (SAG0340_RS115240 or SAG0340_RS115025) and SAG0340_RS110980 and (QOR44_RS07790 or SAG0340_RS114625) and SAG0340_RS113920 and SAG0340_RS115330 and (WP_000221690.1 or SAG0340_RS114630) and SAG0340_RS115815 and SAG0340_RS114505 and unknown gene and (SAG0340_RS114015 or WP_001152975.1) and SAG0340_RS117550 and SAG0340_RS110975 and (SAG0340_RS111660 or WP_000246611.1) and SAG0340_RS118855 and (gyrB or QOR44_RS03030 or SAG0340_RS118230) and (SAG0340_RS119985 or WP_000734875.1 or WP_000838178.1) and SAG0340_RS117250 and (dnaA or SAG0340_RS115335) | -
Protein biosynthesis | → Protein biosynthesis | cytosol | - | SAG0340_RS113275 and SAG0340_RS114385 and SAG0340_RS119600 and SAG0340_RS117110 and SAG0340_RS113925 and SAG0340_RS114345 and SAG0340_RS114305 and SAG0340_RS120330 and (SAG0340_RS118010 or SAG0340_RS114355) and SAG0340_RS119280 and SAG0340_RS114310 and SAG0340_RS114410 and SAG0340_RS113660 and SAG0340_RS114350 and SAG0340_RS113965 and SAG0340_RS120600 and SAG0340_RS118760 and SAG0340_RS114330 and SAG0340_RS114340 and SAG0340_RS117115 and SAG0340_RS115540 and SAG0340_RS116095 and SAG0340_RS116795 and SAG0340_RS115900 and SAG0340_RS114420 and SAG0340_RS115040 and SAG0340_RS115520 and SAG0340_RS117930 and SAG0340_RS116855 and SAG0340_RS114300 and SAG0340_RS117935 and SAG0340_RS119975 and SAG0340_RS115545 and SAG0340_RS114375 and SAG0340_RS114320 and SAG0340_RS120205 and SAG0340_RS120605 and SAG0340_RS114295 and SAG0340_RS119275 and SAG0340_RS114975 and SAG0340_RS118490 and SAG0340_RS120210 and SAG0340_RS118460 and unknown gene and SAG0340_RS115280 and SAG0340_RS113915 and SAG0340_RS117425 and SAG0340_RS114335 and SAG0340_RS120270 and SAG0340_RS115555 and SAG0340_RS117615 and SAG0340_RS115550 and SAG0340_RS113525 and SAG0340_RS116590 and unknown gene and SAG0340_RS116085 and SAG0340_RS114405 and SAG0340_RS115030 and SAG0340_RS114725 and SAG0340_RS114290 and SAG0340_RS114380 and SAG0340_RS114365 and SAG0340_RS114315 and SAG0340_RS120280 and SAG0340_RS114370 and SAG0340_RS119285 and SAG0340_RS114360 and SAG0340_RS118420 and (fmt or SAG0340_RS116310) and SAG0340_RS114325 and SAG0340_RS117060 and SAG0340_RS114285 and SAG0340_RS114800 and SAG0340_RS117085 and SAG0340_RS112815 and SAG0340_RS117815 and SAG0340_RS119120 | -
RNA transcription | → RNA transcription | cytosol | - | SAG0340_RS116865 and SAG0340_RS116870 and SAG0340_RS114415 and (SAG0340_RS113015 or WP_000754611.1) and (SAG0340_RS119990 or rpoD) and SAG0340_RS113160 and unknown genes and SAG0340_RS117555 and SAG0340_RS120360 and SAG0340_RS117570 and SAG0340_RS120425 and SAG0340_RS117575 | -
Boundary reactions, cytosol, leaves the system: 5-deoxyribose; 5-Methylthio-D-ribose; Hydroquinone; Sodium; Biotin; 5-Deoxyadenosine; teichuronic acid (GlcA + GalNac, 45 repeating unit).
Boundary reactions, cytosol, both ways: 4,5-dihydroxy-2,3-pentanedione; Produced biomass; Peptidoglycan polymer (n-1 subunits); Sulfur.
Boundary reactions, extracellular space, both ways: 1-hydroxy S-ibuprofen; 1-hydroxy S-ibuprofen-glucuronide; 1-OH-midazolam-glucuronide; 1-OH-midazolam; meso-2,6-Diaminoheptanedioate; 2-hydroxy-atorvastatin-acid / ortho-hydroxy-atorvastatin acid; 2-hydroxy-atorvastatin-acyl-glucuronide; 2-hydroxy-atorvastatin-lactone / ortho-hydroxy-atorvastatin lactone; 2-hydroxy-atorvastatin-lactone-glucuronide; 2-hydroxy-S-ibuprofen; 2-hydroxy S-ibuprofen-glucuronide; 2-Hydroxycarbamazepine; 2-Hydroxy Carbamazepine Glucuronide; 2-Hydroxymetronidazole; 2-Hydroxymetronidazole Glucuronide; 3-hydroxy S-ibuprofen; 3-hydroxy S-ibuprofen-glucuronide; 3-methoxy-acetaminophen; 3-Hydroxycarbamazepine; 3-Hydroxy Carbamazepine Glucuronide; 3-Hydroxydesloratadine; 3-Hydroxydesloratadine Glucuronide; 3-Hydroxy N-Desethylamiodarone (3-Hydroxy_MDEA) (M8); 3-Hydroxy N-Desethylamiodarone Glucuronide (3-Hydroxy_MDEA_Glc) (M15); 3-Hydroxymorphinan; 3-Hydroxymorphinan O-Glucuronide; 4-Amino-5-hydroxymethyl-2-methylpyrimidine; 4-Dehydroxytempol; 4-Dehydroxytempol 1-O-Glucuronide; 4-OH-midazolam-glucuronide; 4-Hydroxydiclofenac; 4-Hydroxydiclofenac Glucuronide; 4-Hydroxybenzyl Ketoprofen; 4-Hydroxybenzyl Ketoprofen Glucuronide; 4-Hydroxy Levamisole (M1); 4-Hydroxy Levamisole Glucuronide; 4-Hydroxymethamphetamine; 4-Hydroxymethamphetamine Glucuronide; 4-Hydroxypropanolol; 4-Hydroxypropranolol Glucuronide; 4-Hydroxytriazolam; 4-Hydroxy Triazolam Glucuronide; 4-Hydroxyvoriconazole; 4-Hydroxyvoriconazole Glucuronide; 4-OH-midazolam; 5-Hydroxy-Sulfapyridine; 5-Hydroxy-Sulfapyridine-O-Glucuronide; 5-hydroxy-fluvastatin; 5-hydroxy-fluvastatin-glucuronide; 6-beta-OH-gliclazide; 6-beta-OH-gliclazide-glucuronide; 6-hydroxy-fluvastatin; 6-hydroxy-fluvastatin-glucuronide; 7-Aminoclonazepam; 7-beta-OH-gliclazide; 7-beta-OH-gliclazide-glucuronide; 7-hydroxy-Efavirenz; 7-hydroxy-Efavirenz Glucuronide; 8,14-Dihydroxyefavirenz; 8,14-Dihydroxyefavirenz Glucuronide; 8-hydroxy-Efavirenz; 8-hydroxy-Efavirenz Glucuronide; chenodeoxycholate; N-Hydroxylated Phenacetin; N-Hydroxylated Phenacetin Glucuronide; R-6-Hydroxywarfarin; R-6-Hydroxywarfarin Glucuronate; R-7-Hydroxywarfarin; R-7-Hydroxy Warfarin Glucuronate; R-8-Hydroxywarfarin; R-8-Hydroxywarfarin Glucuronate; S-4-Hydroxywarfarin; S-4-Hydroxywarfarin Glucuronate; S-6-Hydroxywarfarin; S-6-Hydroxywarfarin Glucuronate; Acetate; Acetyl 4-Aminobenzoylglycine; Acetyl 4-Aminobenzoylglycine Glucuronide; Acetaldehyde; N-acetyl-D-glucosamine; acetaminophen/ paracetamol; Acetaminophen Glucuronide; Acetaminophen glucuronide; N-acetylneuraminate; (R)-Acetoin; Adenine; Adenosylcobalamin; L-alanine; L-alanyl-L-aspartate; L-alanyl-L-glutamine; L-alanyl-L-glutamate; L-alanylglycine; L-alanyl-L-histidine; L-alanyl-L-leucine; L-alanyl-L-threonine; 4-Hydroxyalprazolam; 4-Hydroxyalprazolam Glucuronide; Alpha-Hydroxyalprazolam; Alpha-Hydroxyalprazolam Glucuronide; Desmethylalfentanil (AM14); Desmethylalfentanil Glucuronide (AM14 Glucuronide); AM1c (cyclosporine); AM1c-glucuronide (cyclosporine); N-(4-Hydroxyphenyl)Propanamide (AM5); N-(4-Hydroxyphenyl)Propanamide Glucuronide (AM5 Glucuronide); Desmethylnoralfentanil (AM6); Desmethylnoralfentanil Glucuronide (AM6 Glucuronide); Amiodarone; Carboxylamiodarone (M12); Carboxylamiodarone Glucuronide (M19); Amiodarone Glucuronide (M16); 4-Aminobenzoylglycine; 4-Aminobenzoylglycine Glucuronide; Oxidation Product Of M3 M6; Amantadine M6 Glucuronide; 7-Amino Nitrozepam; L-arabinose; Arbutin; L-arginine; Arsenobetaine; L-asparagine; L-aspartate; atorvastatin-acid; atorvastatin-acyl-glucuronide / G2; atorvastatin-ether-glucuronide -G1; atorvastatin-lactone; atorvastatin-lactone-ether-glucuronide / G3; (Bis-(P-Hydroxyphenyl)-Pyridyl-2-Methane; Bis-(P-Hydroxy-Phenyl)-Pyridyl-2-Methane Glucuronide; BILR 355; BILR M10; BILR M12; BILR M14; BILR M15; BILR M16; BILR M7; Bosentan; Bosentan Glucuronide; Biotin; benzoate; Benzoic Acid Glucuronide; calcium(2+); S-carboxy ibuprofen; S-carboxy ibuprofen glucuronide; Carbamazepine; Carbamazepine Glucuronide; Cadmium; CD6168; CD6168 Glucuronide; cellobiose.
Boundary reactions, extracellular space, both ways: L-cysteinylglycine; Chloramphenicol; Chloramphenicol 3-Glucuronide; Choline; Cholate; Choline sulfate; Citrate; Chloride; Celecoxib; Carboxycelecoxib; Carboxycelecoxib Glucuronide; Celecoxib Glucuronide; Clopidogrel Carboxylic Acid; Clopidogrel Acyl-Beta-D-Glucuronide; Carbon dioxide; Co2+; L-Carnitine; cerivastatin-M1; cerivastatin-M23; crotonobetaine; Cu2+; cerivastatin-M1-glucuronide; cerivastatin-M23-glucuronide; L-cysteine; Clonazepam; Deaminated Amiodarone (M5); Deaminated Amiodarone Glucuronide (M14); Diclofenac; Diclofenac Acyl Glucuronide; deoxycholic acid; Di-N-Desethylamiodarone (DDEA); Di-N-Desethylamiodarone Glucuronide Conjugate (DDEA_Glc); Desmethylastemizole; Desmethylastemozole Glucuronide; Gemcitabine; 2,2-Difluorodeoxyuridine; glycochenodeoxycholate; 1,4-Dihydroxy-2-naphthoate; Diacetyl; Digoxin; Digoxin 16-Glucuronide; Deleobuvir; Deleobuvir Glucuronide; 5-O-Desmethyl Donepezil; 6-O-Desmethyldonepezil; Donepezil Metabolite M11; Donepezil Metabolite M12; Donepezil Metabolite M13; Donepezil Metabolite M14; Donepezil Metabolite M9; Etravarine Dihydroxylated (M4, M5, M6); Etravarine Dihydroxylated Glucuronide; Dihydroxyvoriconazole; Dihydroxyvoriconazole Glucuronide; 2-deoxy-D-ribose; Dextrorphan; Dextrorphan O-Glucuronide; Efavirenz; Efavirenz Glucuronide; Eltrombopag; Eltrombopag Glucuronide (M2); Eltrombopag M3 (Glucuronide Conjugate); Eltrombopag M4 (Glucuronide Conjugate); Estradiol c; Estriol c; Estrone cytosol; Ethanol; Ezetimibe; Ezetimibe Glucuronide; Fe2+; Fe3+; Ferrichrome; Formate; D-Fructose; fluvastatin; fluvstatin-glucuronide; des-isopropyl-dihydro-fluvastatin-tetranor; des-isopropyl-dihydro-fluvastatin-tetranor-glucuronide; D-Galactose; galactitol; D-Glucosamine; gamma-butyrobetaine; glycocholate; glucuronide-conjugate of 3-methoxy-acetaminophen; D-glucose; D-glucuronate; L-glutamine; Galantamine; Galantamine Glucuronide; L-glutamate; Glycine; Glycyl-L-asparagine; Glycyl-L-aspartate; glycine betaine; Glycerol; Glycerol 3-phosphate; Gly-Cys; Glycyl-L-glutamine; Glycyl-L-glutamate; Glycylleucine; Glycyl-L-methionine; Glycylphenylalanine; Glycylproline; Glycyl-L-tyrosine; Gemfibrozil; Gemfibrozil 1-O-Beta-Glucuronide; Gemfibrozil M1 (4-Ring Hydroxylated Metabolite); Gemfibrozil M2 (Benzyl Alcohol Metabolite); Gemfibrozil M3 (Benzoic Acid Metabolite); M3 Glucuronide; M2 Glucuronide; M1 Glucuronide; glucuronide-thiomethyl-acetaminophen conjugate; proton; Water; Hydrogen sulfide; L-histidine; Hesperetin; Hesperetin 3,7-Diglucuronide; Hesperetin 3-O-Glucuronide (Aglycone Of Hesperidin); Hesperetin 3-O-Sulfate; Hesperetin 3-O-Glucuronide 7-Sulfate; Hesperetin 7-O-Glucuronide (Aglycone Of Hesperidin); Hesperetin 7-O-Sulfate; Hesperetin 7-O-Glucuronide 3-Sulfate; ibuprofen-S; ibuprofen acyl glucuronide; L-isoleucine; Indomethacin; Indomethacin Glucuronide; Indinavir; Indanyl Glucuronide M1; Isosorbide 5-Mononitrate; Isosorbide 5-Mononitrate 2-Beta-D-Glucuronide; potassium; Ketoprofen (2-(3-Benzoylphenyl)Propionic Acid); Ketoprofen Glucuronide; D-lactate; L-lactate; L-leucine; Losartan-E3174/ losartan-M6; Losartan; Losartan-N1-glucuronide; Losartan-M4 (glucuronide derivative); Losartan-N2-glucuronide / Losartan-M7; L-lysine; Maltose; Maltohexaose; maltotriose; D-Mannose.
Boundary reactions, extracellular space, both ways: mannotriose (beta-1,4); Midazolam; Midazolam Glucuronide; Midazolam-Glucuronide; D-Methionine; L-methionine; L-methionyl-L-alanine; L-methionine-R-sulfoxide; L-Methionine Sulfoxide; magnesium; Misonidazole; Misonidazole Glucuronide; Mn2+; D-Mannitol; Menaquinone 7; Menaquinone 8; Morphine; Morphine 3-Glucuronide; Morphine 6-Glucuronide; Metronidazole; Metronidazole Beta-D-Glucuronide; Sodium; Nicotinate; Nitrosochloramphenicol; Ammonium; Nisoldipine (M5); Nisoldipine (M5) Glucuronide; Norverapamil; Norverapamil Glucuronide; Nitrazepam, Benzalin, Neozepam; O2; O-Desmethylepigalantamine; O-Desmethylepigalantamine Glucuronide; O-Desmethylgalantamine; O-Desmethylgalantamine Glucuronide; Etravarine Monohydroxylated (M1, M2, M3); Etravarine Monohydroxylated Glucuronide (M7); P-Hydroxyphenobarbital; Phenobarbital O-Glucuronide; Ornithine; L-phenylalanine; Protoheme; p-hydroxyphenylpropionic acid; 3-(3-Hydroxyphenyl)Propionate Glucuronide; Phenacetin Glucuronide; hydrogenphosphate; (R)-Pantothenate; L-proline; Probenecid; Probenecid Acyl Beta-D-Glucuronide; Prontosil; Prontosil Glucuronide; Propranolol; Propranolol Glucuronide; Paroxetine Mi; Paroxetine Mii; Paroxetine Mii Glucuronide; Paroxetine Mi Glucuronide; Putrescine; pitavastatin; pitavastatin-glucuronide; pullulan (n=1200 repeat units, alpha-1,4 and alph-1,6 bounds); pravastatin; pravastatin glucuronide; Ubiquinone-8; R406; Lactam N-Glucuronide Of R406; R529; Glucuronide R529; Regorafenib; Repaglinide; Repaglinide Acyl-Beta-D-Glucuronide; D-ribose; Riboflavin; SKF 104557 (N-Despropyl Ropinirole); SKF 104557 Carbamyl Glucuronide; SKF 96990; SKF 96990 Glucuronide; Hydroxy Ropinirole; SKF 89124 Glucuronide; rosuvastatin; rosuvastatin-glucuronide; Salicin; Sb-611855 (Intermediate Of M3); Sb_Y (Intermediate Of M4); D-glucitol; SCH 488128; SCH 57871; SCH 57871 Glucuronide; L-serine; Nw 1689 (N-Dealkylated Safinamide); Nw 1689 Acyl Glucuronide; Sulfathiazole; Sulfathiazole Glucuronide; simvastatin-acyl-glucuronide; 2-Sulfamoylacetylphenol; 2-Sulfamoylacetylphenol Glucuronide; simvastatin dihydroxy acid form; SN-38; SN38 glucuronide; sulfate; Spermidine; Sulfinpyrazone; Sulfinpyrazone Glucuronide; Sulfinpyrazone Sulfone; Sulfinpyrazone Sulfone Glucuronide; Sitagliptin; Sitagliptin M3 (Ether Glucuronide Conjugate Of A Hydroxylated Derivative); Sitagliptin M4 (N-Carbomyl Glucuronide Conjugate); Succinate; Sucrose; N-(2-Methyl-3-Chlorophenyl)-Anthranilic Acid; Taurine; taurocholate; taurochenodeoxycholate; Taurodeoxycholic acid; Troglitazone; Troglitazone Glucuronide; Thiamin; L-threonine; thiomethyl-sulphoxide-conjugate-acetaminophen; Tolfenamic Acid; Tolfenamic Acid 1A; Tolfenamic Acid 1B; Tolfenamic Acid 1X; Tolfenamic Acid 2; Tolfenamic Acid 2A; Tolfenamic Acid 3; Tolfenamic Acid 4; N-(2-Hydroxymethyl-3-Chlorophenyl)-Anthranilic Acid; N-(2-Hydroxymethyl-3-Chloro-4-Hydroxyphenyl)-Anthranilic Acid; N-(2-Formyl-3-Chlorophenyl) Anthranilic Acid; N-(2-Methyl-3- Chloro-4-Hydroxyphenyl)-Anthranilic Acid; Tolfenamic Acid M4A; N-(2-Methyl-3-Chloro-5-Hydroxyphenyl)-Anthranilic Acid; Tolfenamic Acid M5A; Tolfenamic Acid M5B; N-(2-Carboxy-3-Chlorophenyl)-Anthranilic Acid; N-(2-Methyl-3-Chloro-4-Metoxyphenyl)-Anthranilic Acid; Telmisartan; Telmisartan Glucuronide; thiomethyl-conjugate-acetaminophen; Tolcapone; Tolcapone N-Acetyl Amino Metabolite; Tolcapone N-Acetyl Amino Glucuronide; Tolcapone Amine Derivative; Tolcapone Amine Glucuronide; Tolcapone 3-Beta-D-Glucuronide; Tempol 1-O-Glucuronide And 4-O-Glucoside; Tempol 4-O-Glucoside.
Boundary reactions, extracellular space, both ways: Tempol 4-O-Glucuronide; Tempol Hydroxylamine; Trehalose; L-tryptophan; thiomethyl-sulphoxide-acetaminophen-glucuronide; L-tyrosine; uracil; Urea; L-valine; Xanthine; Zinc.

Genes: SAG0340_RS115715, SAG0340_RS116655, SAG0340_RS116305, SAG0340_RS111070, SAG0340_RS115240, SAG0340_RS115025, SAG0340_RS110980, QOR44_RS07790, SAG0340_RS114625, SAG0340_RS113920, SAG0340_RS115330, WP_000221690.1, SAG0340_RS114630, SAG0340_RS115815, SAG0340_RS114505, SAG0340_RS114015, WP_001152975.1, SAG0340_RS117550, SAG0340_RS110975, SAG0340_RS111660, WP_000246611.1, SAG0340_RS118855, gyrB, QOR44_RS03030, SAG0340_RS118230, SAG0340_RS119985, WP_000734875.1, WP_000838178.1, SAG0340_RS117250, dnaA, SAG0340_RS115335, SAG0340_RS113275, SAG0340_RS114385, SAG0340_RS119600, SAG0340_RS117110, SAG0340_RS113925, SAG0340_RS114345, SAG0340_RS114305, SAG0340_RS120330, SAG0340_RS118010, SAG0340_RS114355, SAG0340_RS119280, SAG0340_RS114310, SAG0340_RS114410, SAG0340_RS113660, SAG0340_RS114350, SAG0340_RS113965, SAG0340_RS120600, SAG0340_RS118760, SAG0340_RS114330, SAG0340_RS114340, SAG0340_RS117115, SAG0340_RS115540, SAG0340_RS116095, SAG0340_RS116795, SAG0340_RS115900, SAG0340_RS114420, SAG0340_RS115040, SAG0340_RS115520, SAG0340_RS117930, SAG0340_RS116855, SAG0340_RS114300, SAG0340_RS117935, SAG0340_RS119975, SAG0340_RS115545, SAG0340_RS114375, SAG0340_RS114320, SAG0340_RS120205, SAG0340_RS120605, SAG0340_RS114295, SAG0340_RS119275, SAG0340_RS114975, SAG0340_RS118490, SAG0340_RS120210, SAG0340_RS118460, SAG0340_RS115280, SAG0340_RS113915, SAG0340_RS117425, SAG0340_RS114335, SAG0340_RS120270, SAG0340_RS115555, SAG0340_RS117615, SAG0340_RS115550, SAG0340_RS113525, SAG0340_RS116590, SAG0340_RS116085, SAG0340_RS114405, SAG0340_RS115030, SAG0340_RS114725, SAG0340_RS114290, SAG0340_RS114380, SAG0340_RS114365, SAG0340_RS114315, SAG0340_RS120280, SAG0340_RS114370, SAG0340_RS119285, SAG0340_RS114360, SAG0340_RS118420, fmt, SAG0340_RS116310, SAG0340_RS114325, SAG0340_RS117060, SAG0340_RS114285, SAG0340_RS114800, SAG0340_RS117085, SAG0340_RS112815, SAG0340_RS117815, SAG0340_RS119120, SAG0340_RS116865, SAG0340_RS116870, SAG0340_RS114415, SAG0340_RS113015, WP_000754611.1, SAG0340_RS119990, rpoD, SAG0340_RS113160, SAG0340_RS117555, SAG0340_RS120360, SAG0340_RS117570, SAG0340_RS120425, SAG0340_RS117575